Serinicoccus-marinus (paromita98/RECONSTRUCTION-OF-GENOME-SCALE-METABOLIC-MODEL): adipate degradation
Organism: Serinicoccus marinus
44 reactions and 6 genes.

1. Succinate:CoA ligase (ADP-forming) (rxn00285_c0), EC 6.2.1.5
   ATP + CoA + Succinate <=> Phosphate + ADP + Succinyl-CoA  (cytosol)
   Genes: NZ_CP043808_1_2319720_2318845 and NZ_CP043808_1_2320942_2319800
   KEGG R00405; MetaNetX MNXR104635

2. Succinyl-CoA:acetyl-CoA C-acyltransferase (rxn00598_c0), EC 2.3.1.9, 2.3.1.16
   CoA + 3-Oxoadipyl-CoA => Acetyl-CoA + Succinyl-CoA  (cytosol)
   Genes: NZ_CP043808_1_2551709_2550459 or NZ_CP043808_1_568861_567644
   KEGG R00829; MetaNetX MNXR94967

3. (S)-3-Hydroxybutanoyl-CoA:NAD+ oxidoreductase (rxn01451_c0), EC 1.1.1.35
   NAD + (S)-3-Hydroxybutyryl-CoA <=> H+ + NADH + Acetoacetyl-CoA  (cytosol)
   Genes: NZ_CP043808_1_235633_234791 or NZ_CP043808_1_659720_661366
   KEGG R01975; MetaNetX MNXR100541

4. Itaconate:CoA ligase (ADP-forming) (rxn01731_c0), EC 6.2.1.5
   H+ + ATP + CoA + Itaconate <=> Phosphate + ADP + Itaconyl-CoA  (cytosol)
   Genes: NZ_CP043808_1_2319720_2318845 and NZ_CP043808_1_2320942_2319800
   KEGG R02404; MetaNetX MNXR100884

5. 3-Hydroxypropionyl-CoA hydro-lyase (rxn02181_c0), EC 4.2.1.17
   3-Hydroxypropanoyl-CoA <=> H2O + Acrylyl-CoA  (cytosol)
   KEGG R03045; MetaNetX MNXR100691

6. 3-Hydroxyisopentyl-CoA hydro-lyase (rxn02888_c0), EC 4.2.1.17
   3-Hydroxyisovaleryl-CoA <=> H2O + H+ + Dimethylacryloyl-CoA  (cytosol)
   KEGG R04137; MetaNetX MNXR97882

7. (S)-3-Hydroxydodecanoyl-CoA hydro-lyase (rxn02911_c0), EC 4.2.1.17
   (S)-3-Hydroxydodecanoyl-CoA <=> H2O + (2E)-Dodecenoyl-CoA  (cytosol)
   KEGG R04170; MetaNetX MNXR97890

8. (2S,3S)-3-Hydroxy-2-methylbutanoyl-CoA hydro-liase (rxn02934_c0), EC 4.2.1.17
   2-methyl-3-hydroxy-butyryl-CoA <=> H2O + Tiglyl-CoA  (cytosol)
   KEGG R04204; MetaNetX MNXR97894

9. Enoyl-CoA-hydratase-1 (rxn13450_c0), EC 4.2.1.17
   H2O + H+ + Tiglyl-CoA <=> 3-Hydroxy-2-methyl-butyryl-CoA  (cytosol)

10. (S)-3-Hydroxyisobutyryl-CoA hydro-lyase (rxn02949_c0), EC 4.2.1.17
   H2O + Methacrylyl-CoA <=> (S)-3-Hydroxyisobutyryl-CoA  (cytosol)
   MetaNetX MNXR97885

11. (S)-3-Hydroxyhexadecanoyl-CoA:NAD+ oxidoreductase (rxn03239_c0), EC 1.1.1.211
   NAD + (S)-3-Hydroxyhexadecanoyl-CoA <=> H+ + NADH + 3-Oxopalmitoyl-CoA  (cytosol)
   Genes: NZ_CP043808_1_235633_234791 or NZ_CP043808_1_659720_661366
   KEGG R04737; MetaNetX MNXR100548

12. (S)-3-Hydroxyhexadecanoyl-CoA hydro-lyase (rxn03240_c0), EC 4.2.1.17
   (S)-3-Hydroxyhexadecanoyl-CoA <=> H2O + (2E)-Hexadecenoyl-CoA  (cytosol)
   KEGG R04738; MetaNetX MNXR97892

13. (S)-3-Hydroxydodecanoyl-CoA:NAD+ oxidoreductase (rxn03242_c0), EC 1.1.1.211
   NAD + (S)-3-Hydroxydodecanoyl-CoA <=> H+ + NADH + 3-Oxododecanoyl-CoA  (cytosol)
   Genes: NZ_CP043808_1_235633_234791 or NZ_CP043808_1_659720_661366
   KEGG R04741; MetaNetX MNXR100546

14. (S)-Hydroxydecanoyl-CoA:NAD+ oxidoreductase (rxn03244_c0), EC 1.1.1.211
   NAD + (S)-Hydroxydecanoyl-CoA <=> H+ + NADH + 3-Oxodecanoyl-CoA  (cytosol)
   Genes: NZ_CP043808_1_235633_234791 or NZ_CP043808_1_659720_661366
   KEGG R04743; MetaNetX MNXR100545

15. (S)-Hydroxydecanoyl-CoA hydro-lyase (rxn03245_c0), EC 4.2.1.17
   (S)-Hydroxydecanoyl-CoA <=> H2O + (2E)-Decenoyl-CoA  (cytosol)
   KEGG R04744; MetaNetX MNXR97889

16. (S)-Hydroxyoctanoyl-CoA:NAD+ oxidoreductase (rxn03246_c0), EC 1.1.1.211
   NAD + (S)-Hydroxyoctanoyl-CoA <=> H+ + NADH + 3-Oxooctanoyl-CoA  (cytosol)
   Genes: NZ_CP043808_1_235633_234791 or NZ_CP043808_1_659720_661366
   KEGG R04745; MetaNetX MNXR100544

17. (S)-Hydroxyoctanoyl-CoA hydro-lyase (rxn03247_c0), EC 4.2.1.17
   (S)-Hydroxyoctanoyl-CoA <=> H2O + (2E)-Octenoyl-CoA  (cytosol)
   KEGG R04746; MetaNetX MNXR97888

18. (S)-Hydroxyhexanoyl-CoA:NAD+ oxidoreductase (rxn03249_c0), EC 1.1.1.211
   NAD + (S)-Hydroxyhexanoyl-CoA <=> H+ + NADH + 3-Oxohexanoyl-CoA  (cytosol)
   Genes: NZ_CP043808_1_235633_234791 or NZ_CP043808_1_659720_661366
   KEGG R04748; MetaNetX MNXR100543

19. (S)-Hydroxyhexanoyl-CoA hydro-lyase (rxn03250_c0), EC 4.2.1.17
   (S)-Hydroxyhexanoyl-CoA <=> H2O + (2E)-Hexenoyl-CoA  (cytosol)
   KEGG R04749; MetaNetX MNXR97886

20. 3alpha,7alpha,24-trihydroxy-5beta-cholestanoyl-CoA:NAD+ oxidoreductase (rxn03287_c0), EC 1.1.1.35
   NAD + 3alpha,7alpha,24-Trihydroxy-5beta-cholestanoyl-CoA <=> H+ + NADH + 3alpha,7alpha-Dihydroxy-5beta-24-oxocholestanoyl-CoA  (cytosol)
   Genes: NZ_CP043808_1_235633_234791 or NZ_CP043808_1_659720_661366
   KEGG R04810; MetaNetX MNXR109134

21. 3alpha,7alpha,12alpha,24-tetrahydroxy-5beta-cholestanoyl-CoA:NAD+ oxidoreductase (rxn03289_c0), EC 1.1.1.35
   NAD + 3alpha,7alpha,12alpha,24-Tetrahydroxy-5beta-cholestanoyl-CoA <=> H+ + NADH + 3alpha,7alpha,12alpha-Trihydroxy-5beta-24-oxocholestanoyl-CoA  (cytosol)
   Genes: NZ_CP043808_1_235633_234791 or NZ_CP043808_1_659720_661366
   KEGG R04812; MetaNetX MNXR109136

22. 3alpha,7alpha,12alpha,24-tetrahydroxy-5beta-cholestanoyl-CoA:NAD+ oxidoreductase (rxn15495_c0), EC 1.1.1.35
   NAD + (24R,25R)-3alpha,7alpha,12alpha,24-Tetrahydroxy-5beta-cholestan-26- oyl-CoA <=> H+ + NADH + 3alpha,7alpha,12alpha-Trihydroxy-5beta-24-oxocholestanoyl-CoA  (cytosol)
   Genes: NZ_CP043808_1_235633_234791 or NZ_CP043808_1_659720_661366

23. (3S)-3-Hydroxyacyl-CoA:NAD+ oxidoreductase (rxn03860_c0), EC 1.1.1.35
   NAD + (Hydroxymethylphenyl)succinyl-CoA <=> H+ + NADH + Benzoylsuccinyl-CoA  (cytosol)
   Genes: NZ_CP043808_1_235633_234791 or NZ_CP043808_1_659720_661366
   KEGG R05575; MetaNetX MNXR109693

24. cis-2-Methyl-5-isopropylhexa-2,5-dienoyl-CoA hydro-lyase (rxn04274_c0), EC 4.2.1.17
   H2O + cis-2-Methyl-5-isopropylhexa-2,5-dienoyl-CoA <=> 3-Hydroxy-2,6-dimethyl-5-methylene-heptanoyl-CoA  (cytosol)
   KEGG R06411; MetaNetX MNXR110228

25. trans-2-Methyl-5-isopropylhexa-2,5-dienoyl-CoA hydro-lyase (rxn04275_c0), EC 4.2.1.17
   H2O + trans-2-Methyl-5-isopropylhexa-2,5-dienoyl-CoA <=> 3-Hydroxy-2,6-dimethyl-5-methylene-heptanoyl-CoA  (cytosol)
   KEGG R06412; MetaNetX MNXR110229

26. (S)-3-hydroxyacyl-CoA:NAD+ oxidoreductase (rxn04750_c0), EC 1.1.1.35
   H+ + NADH + 3-Oxoadipyl-CoA => NAD + (3S)-3-Hydroxyadipyl-CoA  (cytosol)
   Genes: NZ_CP043808_1_235633_234791 or NZ_CP043808_1_659720_661366
   KEGG R06941; MetaNetX MNXR100555

27. (3S)-3-hydroxyacyl-CoA hydro-lyase (rxn04751_c0), EC 4.2.1.17
   H2O + 5-Carboxy-2-pentenoyl-CoA <=> H+ + (3S)-3-Hydroxyadipyl-CoA  (cytosol)
   MetaNetX MNXR110666

28. (3S)-3-Hydroxyacyl-CoA:NAD+ oxidoreductase (rxn06037_c0), EC 1.1.1.211
   NAD + (S)-3-Hydroxyacyl-CoA <=> H+ + NADH + 3-Oxoacyl-CoA  (cytosol)
   Genes: NZ_CP043808_1_235633_234791 or NZ_CP043808_1_659720_661366
   KEGG R01778; MetaNetX MNXR100551

29. (3S)-3-Hydroxyacyl-CoA hydro-lyase (rxn06216_c0), EC 4.2.1.17
   (S)-3-Hydroxyacyl-CoA <=> H2O + trans-2-Enoyl-CoA  (cytosol)
   KEGG R02685; MetaNetX MNXR107667

30. (3R)-3-Hydroxyacyl-CoA hydro-lyase (rxn06347_c0), EC 4.2.1.17
   (R)-3-Hydroxyacyl-CoA <=> H2O + cis-2,3-Dehydroacyl-CoA  (cytosol)
   KEGG R03224; MetaNetX MNXR108030

31. (S)-3-Hydroxytetradecanoyl-CoA:NAD+ oxidoreductase (rxn06777_c0), EC 1.1.1.211
   H+ + NADH + 3-Oxotetradecanoyl-CoA => NAD + (S)-3-Hydroxytetradecanoyl-CoA  (cytosol)
   Genes: NZ_CP043808_1_235633_234791 or NZ_CP043808_1_659720_661366
   KEGG R04739; MetaNetX MNXR100547

32. (S)-3-Hydroxytetradecanoyl-CoA hydro-lyase (rxn03241_c0), EC 4.2.1.17
   (S)-3-Hydroxytetradecanoyl-CoA <=> H2O + (2E)-Tetradecenoyl-CoA  (cytosol)
   KEGG R04740; MetaNetX MNXR97891

33. rxn07679 (rxn07679_c0), EC 4.2.1.17
   3-Hydroxy-OPC8-CoA <=> H2O + trans-2-Enoyl-OPC8-CoA  (cytosol)
   KEGG R07889; MetaNetX MNXR111472

34. rxn07680 (rxn07680_c0), EC 1.1.1.211
   NAD + 3-Hydroxy-OPC8-CoA <=> H+ + NADH + 3-Oxo-OPC8-CoA  (cytosol)
   Genes: NZ_CP043808_1_235633_234791 or NZ_CP043808_1_659720_661366
   KEGG R07890; MetaNetX MNXR111473

35. rxn07683 (rxn07683_c0), EC 4.2.1.17
   3-Hydroxy-OPC6-CoA <=> H2O + trans-2-Enoyl-OPC6-CoA  (cytosol)
   KEGG R07893; MetaNetX MNXR111476

36. rxn07684 (rxn07684_c0), EC 1.1.1.211
   NAD + 3-Hydroxy-OPC6-CoA <=> H+ + NADH + 3-Oxo-OPC6-CoA  (cytosol)
   Genes: NZ_CP043808_1_235633_234791 or NZ_CP043808_1_659720_661366
   KEGG R07894; MetaNetX MNXR111477

37. rxn07687 (rxn07687_c0), EC 4.2.1.17
   3-Hydroxy-OPC4-CoA <=> H2O + trans-2-Enoyl-OPC4-CoA  (cytosol)
   KEGG R07897; MetaNetX MNXR111480

38. rxn07688 (rxn07688_c0), EC 1.1.1.211
   NAD + 3-Hydroxy-OPC4-CoA <=> H+ + NADH + 3-Oxo-OPC4-CoA  (cytosol)
   Genes: NZ_CP043808_1_235633_234791 or NZ_CP043808_1_659720_661366
   KEGG R07898; MetaNetX MNXR111481

39. 3-hydroxy-5-methylhex-4-enoyl-CoA hydro-lyase (rxn07882_c0), EC 4.2.1.17
   H2O + (2E)-5-Methylhexa-2,4-dienoyl-CoA <=> 3-Hydroxy-5-methylhex-4-enoyl-CoA  (cytosol)
   KEGG R08093; MetaNetX MNXR111672

40. 3-hydroxy-5-methylhex-4-enoyl-CoA:NAD+ oxidoreductase (rxn07883_c0), EC 1.1.1.35
   NAD + 3-Hydroxy-5-methylhex-4-enoyl-CoA <=> H+ + NADH + 5-Methyl-3-oxo-4-hexenoyl-CoA  (cytosol)
   Genes: NZ_CP043808_1_235633_234791 or NZ_CP043808_1_659720_661366
   KEGG R08094; MetaNetX MNXR111673

41. 3-hydroxyacyl-CoA dehydratase (3-hydroxyoctadecanoyl-CoA) (rxn08413_c0), EC 4.2.1.17
   (S)-3-Hydroxyoctadecanoyl-CoA <=> H2O + (2E)-Octadecenoyl-CoA  (cytosol)

42. 3-hydroxyacyl-CoA dehydrogenase (3-oxooctadecanoyl-CoA) (rxn08700_c0), EC 1.1.1.35
   NAD + (S)-3-Hydroxyoctadecanoyl-CoA => H+ + NADH + 3-Oxostearoyl-CoA  (cytosol)
   Genes: NZ_CP043808_1_235633_234791 or NZ_CP043808_1_659720_661366

43. Enoyl-CoA hydratase (rxn11152_c0), EC 4.2.1.17
   H2O + H+ + Methacrylyl-CoA <=> 3-Hydroxyisobutyryl-CoA  (cytosol)

44. 3-Hydroxy-2-methylpropanoate:NAD+ oxidoreductase (rxn15510_c0), EC 1.1.1.35
   NAD + (2R)-3-hydroxy-2-methylpropanoate <=> H+ + NADH + (2S)-2-methyl-3-oxopropanoate  (cytosol)
   Genes: NZ_CP043808_1_235633_234791 or NZ_CP043808_1_659720_661366